# Glycine, serine and threonine metabolism - Hymenobacter sp. NBH84
KEGG pathway hyme00260
Organism: Hymenobacter sp. NBH84
Genes are placed on KEGG's reference pathway by orthology. The organism may not use every step.
Only part of this genome's gene assignments is listed here.
Class: Metabolism > Amino acid metabolism

## Glycine cleavage system (module M00621, partly present)
(1) Glycine + Lipoylprotein => [Protein]-S8-aminomethyldihydrolipoyllysine + CO2. Reaction R03425.
(2) [Protein]-S8-aminomethyldihydrolipoyllysine + Tetrahydrofolate <=> Dihydrolipoylprotein + 5,10-Methylenetetrahydrofolate + Ammonia (R04125, EC 2.1.2.10). Catalysed by glycine cleavage system T protein (aminomethyltransferase): gcvT (F1C16_12775).
(3) Dihydrolipoylprotein => Lipoylprotein. Dihydrolipoylprotein + NAD+ <=> Lipoylprotein + NADH + H+ (R03815, EC 1.8.1.4). Catalysed by dihydrolipoyl dehydrogenase: lpdA (F1C16_11855), lpdA (F1C16_17050), lpdA (F1C16_21015).
(4) From the substrate of step 2: Glycine + Tetrahydrofolate => Ammonia + 5,10-Methylenetetrahydrofolate. Glycine + Tetrahydrofolate + NAD+ <=> 5,10-Methylenetetrahydrofolate + Ammonia + CO2 + NADH + H+ (R01221, EC 1.4.1.27). Catalysed by dihydrolipoyl dehydrogenase: lpdA; glycine cleavage system T protein (aminomethyltransferase): gcvT.

## Further reactions
  L-Aspartate => 4-Phospho-L-aspartate. ATP + L-Aspartate <=> ADP + 4-Phospho-L-aspartate (R00480, EC 2.7.2.4). Catalysed by bifunctional aspartokinase / homoserine dehydrogenase 1: thrA (F1C16_17960).
  L-Aspartate 4-semialdehyde <=> L-Homoserine. L-Homoserine + NAD+ <=> L-Aspartate 4-semialdehyde + NADH + H+ (R01773, EC 1.1.1.3). Catalysed by bifunctional aspartokinase / homoserine dehydrogenase 1: thrA.
  L-Aspartate 4-semialdehyde <=> L-Homoserine. L-Homoserine + NADP+ <=> L-Aspartate 4-semialdehyde + NADPH + H+ (R01775, EC 1.1.1.3). Catalysed by bifunctional aspartokinase / homoserine dehydrogenase 1: thrA.
  L-Serine => Pyruvate. L-Serine <=> Pyruvate + Ammonia (R00220, EC 4.3.1.19). Catalysed by threonine dehydratase: ilvA (F1C16_10960).
  L-Threonine => 2-Oxobutanoate. L-Threonine <=> 2-Oxobutanoate + Ammonia (R00996, EC 4.3.1.19). Catalysed by threonine dehydratase: ilvA.
